Reactions with no subsystem in Saccharomyces cerevisiae S288C (part 99 of 128)
Subsystem of modelSCE_Inulinase (edkerk/pcSecYeastSpecies), a genome-scale metabolic model of Saccharomyces cerevisiae S288C. It holds 21267 reactions and 874 genes.

- 2282 H2O + 1141 ATP + 1141 GTP + 37 Ala-tRNA(Ala) + 20 Arg-tRNA(Arg) + 21 Asn-tRNA(Asn) + 20 Asp-tRNA(Asp) + 18 Cys-tRNA(Cys) + 11 Gln-tRNA(Gln) + 32 Glu-tRNA(Glu) + 46 Gly-tRNA(Gly) + 4 His-tRNA(His) + 40 Ile-tRNA(Ile) + 42 Leu-tRNA(Leu) + 25 Lys-tRNA(Lys) + 22 Met-tRNA(Met) + 43 Phe-tRNA(Phe) + 21 Pro-tRNA(Pro) + 47 Ser-tRNA(Ser) + 36 Thr-tRNA(Thr) + 11 Trp-tRNA(Trp) + 27 Tyr-tRNA(Tyr) + 47 Val-tRNA(Val) → 2282 H+ + 2282 phosphate + 1141 ADP + 1141 GDP + 37 tRNA(Ala) + 20 tRNA(Arg) + 21 tRNA(Asn) + 20 tRNA(Asp) + 18 tRNA(Cys) + 11 tRNA(Gln) + 32 tRNA(Glu) + 46 tRNA(Gly) + 4 tRNA(His) + 40 tRNA(Ile) + 42 tRNA(Leu) + 25 tRNA(Lys) + 22 tRNA(Met) + 43 tRNA(Phe) + 21 tRNA(Pro) + 47 tRNA(Ser) + 36 tRNA(Thr) + 11 tRNA(Trp) + 27 tRNA(Tyr) + 47 tRNA(Val) + YJL214W_peptide in the cytoplasm. r_YJL214W_peptide_translation, no gene assigned.
- 2330 H2O + 1165 ATP + 1165 GTP + 28 Ala-tRNA(Ala) + 23 Arg-tRNA(Arg) + 35 Asn-tRNA(Asn) + 43 Asp-tRNA(Asp) + 7 Cys-tRNA(Cys) + 13 Gln-tRNA(Gln) + 46 Glu-tRNA(Glu) + 39 Gly-tRNA(Gly) + 14 His-tRNA(His) + 33 Ile-tRNA(Ile) + 31 Leu-tRNA(Leu) + 47 Lys-tRNA(Lys) + 17 Met-tRNA(Met) + 43 Phe-tRNA(Phe) + 29 Pro-tRNA(Pro) + 39 Ser-tRNA(Ser) + 25 Thr-tRNA(Thr) + 18 Trp-tRNA(Trp) + 25 Tyr-tRNA(Tyr) + 27 Val-tRNA(Val) → 2330 H+ + 2330 phosphate + 1165 ADP + 1165 GDP + 28 tRNA(Ala) + 23 tRNA(Arg) + 35 tRNA(Asn) + 43 tRNA(Asp) + 7 tRNA(Cys) + 13 tRNA(Gln) + 46 tRNA(Glu) + 39 tRNA(Gly) + 14 tRNA(His) + 33 tRNA(Ile) + 31 tRNA(Leu) + 47 tRNA(Lys) + 17 tRNA(Met) + 43 tRNA(Phe) + 29 tRNA(Pro) + 39 tRNA(Ser) + 25 tRNA(Thr) + 18 tRNA(Trp) + 25 tRNA(Tyr) + 27 tRNA(Val) + YJL216C_peptide in the cytoplasm. r_YJL216C_peptide_translation, no gene assigned.
- 2274 H2O + 1137 ATP + 1137 GTP + 38 Ala-tRNA(Ala) + 20 Arg-tRNA(Arg) + 24 Asn-tRNA(Asn) + 21 Asp-tRNA(Asp) + 11 Cys-tRNA(Cys) + 16 Gln-tRNA(Gln) + 19 Glu-tRNA(Glu) + 51 Gly-tRNA(Gly) + 4 His-tRNA(His) + 46 Ile-tRNA(Ile) + 45 Leu-tRNA(Leu) + 25 Lys-tRNA(Lys) + 18 Met-tRNA(Met) + 42 Phe-tRNA(Phe) + 18 Pro-tRNA(Pro) + 47 Ser-tRNA(Ser) + 42 Thr-tRNA(Thr) + 13 Trp-tRNA(Trp) + 25 Tyr-tRNA(Tyr) + 43 Val-tRNA(Val) → 2274 H+ + 2274 phosphate + 1137 ADP + 1137 GDP + 38 tRNA(Ala) + 20 tRNA(Arg) + 24 tRNA(Asn) + 21 tRNA(Asp) + 11 tRNA(Cys) + 16 tRNA(Gln) + 19 tRNA(Glu) + 51 tRNA(Gly) + 4 tRNA(His) + 46 tRNA(Ile) + 45 tRNA(Leu) + 25 tRNA(Lys) + 18 tRNA(Met) + 42 tRNA(Phe) + 18 tRNA(Pro) + 47 tRNA(Ser) + 42 tRNA(Thr) + 13 tRNA(Trp) + 25 tRNA(Tyr) + 43 tRNA(Val) + YJL219W_peptide in the cytoplasm. r_YJL219W_peptide_translation, no gene assigned.
- 2362 H2O + 1181 ATP + 1181 GTP + 29 Ala-tRNA(Ala) + 30 Arg-tRNA(Arg) + 36 Asn-tRNA(Asn) + 42 Asp-tRNA(Asp) + 5 Cys-tRNA(Cys) + 11 Gln-tRNA(Gln) + 50 Glu-tRNA(Glu) + 33 Gly-tRNA(Gly) + 14 His-tRNA(His) + 34 Ile-tRNA(Ile) + 38 Leu-tRNA(Leu) + 44 Lys-tRNA(Lys) + 11 Met-tRNA(Met) + 36 Phe-tRNA(Phe) + 30 Pro-tRNA(Pro) + 50 Ser-tRNA(Ser) + 29 Thr-tRNA(Thr) + 20 Trp-tRNA(Trp) + 27 Tyr-tRNA(Tyr) + 21 Val-tRNA(Val) → 2362 H+ + 2362 phosphate + 1181 ADP + 1181 GDP + 29 tRNA(Ala) + 30 tRNA(Arg) + 36 tRNA(Asn) + 42 tRNA(Asp) + 5 tRNA(Cys) + 11 tRNA(Gln) + 50 tRNA(Glu) + 33 tRNA(Gly) + 14 tRNA(His) + 34 tRNA(Ile) + 38 tRNA(Leu) + 44 tRNA(Lys) + 11 tRNA(Met) + 36 tRNA(Phe) + 30 tRNA(Pro) + 50 tRNA(Ser) + 29 tRNA(Thr) + 20 tRNA(Trp) + 27 tRNA(Tyr) + 21 tRNA(Val) + YJL221C_peptide in the cytoplasm. r_YJL221C_peptide_translation, no gene assigned.
- 2414 H2O + 1207 ATP + 1207 GTP + 43 Ala-tRNA(Ala) + 28 Arg-tRNA(Arg) + 29 Asn-tRNA(Asn) + 31 Asp-tRNA(Asp) + 14 Cys-tRNA(Cys) + 10 Gln-tRNA(Gln) + 16 Glu-tRNA(Glu) + 44 Gly-tRNA(Gly) + 8 His-tRNA(His) + 51 Ile-tRNA(Ile) + 72 Leu-tRNA(Leu) + 24 Lys-tRNA(Lys) + 14 Met-tRNA(Met) + 34 Phe-tRNA(Phe) + 29 Pro-tRNA(Pro) + 54 Ser-tRNA(Ser) + 43 Thr-tRNA(Thr) + 5 Trp-tRNA(Trp) + 12 Tyr-tRNA(Tyr) + 42 Val-tRNA(Val) → 2414 H+ + 2414 phosphate + 1207 ADP + 1207 GDP + 43 tRNA(Ala) + 28 tRNA(Arg) + 29 tRNA(Asn) + 31 tRNA(Asp) + 14 tRNA(Cys) + 10 tRNA(Gln) + 16 tRNA(Glu) + 44 tRNA(Gly) + 8 tRNA(His) + 51 tRNA(Ile) + 72 tRNA(Leu) + 24 tRNA(Lys) + 14 tRNA(Met) + 34 tRNA(Phe) + 29 tRNA(Pro) + 54 tRNA(Ser) + 43 tRNA(Thr) + 5 tRNA(Trp) + 12 tRNA(Tyr) + 42 tRNA(Val) + YJR001W_peptide in the cytoplasm. r_YJR001W_peptide_translation, no gene assigned.
- 1334 H2O + 667 ATP + 667 GTP + 33 Ala-tRNA(Ala) + 11 Arg-tRNA(Arg) + 14 Asn-tRNA(Asn) + 24 Asp-tRNA(Asp) + 2 Cys-tRNA(Cys) + 6 Gln-tRNA(Gln) + 15 Glu-tRNA(Glu) + 25 Gly-tRNA(Gly) + 8 His-tRNA(His) + 20 Ile-tRNA(Ile) + 21 Leu-tRNA(Leu) + 26 Lys-tRNA(Lys) + 9 Met-tRNA(Met) + 11 Phe-tRNA(Phe) + 11 Pro-tRNA(Pro) + 25 Ser-tRNA(Ser) + 23 Thr-tRNA(Thr) + 3 Trp-tRNA(Trp) + 10 Tyr-tRNA(Tyr) + 36 Val-tRNA(Val) → 1334 H+ + 1334 phosphate + 667 ADP + 667 GDP + 33 tRNA(Ala) + 11 tRNA(Arg) + 14 tRNA(Asn) + 24 tRNA(Asp) + 2 tRNA(Cys) + 6 tRNA(Gln) + 15 tRNA(Glu) + 25 tRNA(Gly) + 8 tRNA(His) + 20 tRNA(Ile) + 21 tRNA(Leu) + 26 tRNA(Lys) + 9 tRNA(Met) + 11 tRNA(Phe) + 11 tRNA(Pro) + 25 tRNA(Ser) + 23 tRNA(Thr) + 3 tRNA(Trp) + 10 tRNA(Tyr) + 36 tRNA(Val) + YJR009C_peptide in the cytoplasm. r_YJR009C_peptide_translation, no gene assigned.
- 2050 H2O + 1025 ATP + 1025 GTP + 31 Ala-tRNA(Ala) + 32 Arg-tRNA(Arg) + 21 Asn-tRNA(Asn) + 36 Asp-tRNA(Asp) + Cys-tRNA(Cys) + 23 Gln-tRNA(Gln) + 32 Glu-tRNA(Glu) + 34 Gly-tRNA(Gly) + 14 His-tRNA(His) + 39 Ile-tRNA(Ile) + 52 Leu-tRNA(Leu) + 22 Lys-tRNA(Lys) + 6 Met-tRNA(Met) + 22 Phe-tRNA(Phe) + 30 Pro-tRNA(Pro) + 32 Ser-tRNA(Ser) + 24 Thr-tRNA(Thr) + 6 Trp-tRNA(Trp) + 19 Tyr-tRNA(Tyr) + 36 Val-tRNA(Val) → 2050 H+ + 2050 phosphate + 1025 ADP + 1025 GDP + 31 tRNA(Ala) + 32 tRNA(Arg) + 21 tRNA(Asn) + 36 tRNA(Asp) + tRNA(Cys) + 23 tRNA(Gln) + 32 tRNA(Glu) + 34 tRNA(Gly) + 14 tRNA(His) + 39 tRNA(Ile) + 52 tRNA(Leu) + 22 tRNA(Lys) + 6 tRNA(Met) + 22 tRNA(Phe) + 30 tRNA(Pro) + 32 tRNA(Ser) + 24 tRNA(Thr) + 6 tRNA(Trp) + 19 tRNA(Tyr) + 36 tRNA(Val) + YJR010W_peptide in the cytoplasm. r_YJR010W_peptide_translation, no gene assigned.
- 1618 H2O + 809 ATP + 809 GTP + 16 Ala-tRNA(Ala) + 15 Arg-tRNA(Arg) + 21 Asn-tRNA(Asn) + 11 Asp-tRNA(Asp) + 6 Cys-tRNA(Cys) + 13 Gln-tRNA(Gln) + 11 Glu-tRNA(Glu) + 26 Gly-tRNA(Gly) + 8 His-tRNA(His) + 30 Ile-tRNA(Ile) + 58 Leu-tRNA(Leu) + 18 Lys-tRNA(Lys) + 8 Met-tRNA(Met) + 32 Phe-tRNA(Phe) + 13 Pro-tRNA(Pro) + 20 Ser-tRNA(Ser) + 28 Thr-tRNA(Thr) + 13 Trp-tRNA(Trp) + 30 Tyr-tRNA(Tyr) + 27 Val-tRNA(Val) → 1618 H+ + 1618 phosphate + 809 ADP + 809 GDP + 16 tRNA(Ala) + 15 tRNA(Arg) + 21 tRNA(Asn) + 11 tRNA(Asp) + 6 tRNA(Cys) + 13 tRNA(Gln) + 11 tRNA(Glu) + 26 tRNA(Gly) + 8 tRNA(His) + 30 tRNA(Ile) + 58 tRNA(Leu) + 18 tRNA(Lys) + 8 tRNA(Met) + 32 tRNA(Phe) + 13 tRNA(Pro) + 20 tRNA(Ser) + 28 tRNA(Thr) + 13 tRNA(Trp) + 30 tRNA(Tyr) + 27 tRNA(Val) + YJR013W_peptide in the cytoplasm. r_YJR013W_peptide_translation, no gene assigned.
- 2346 H2O + 1173 ATP + 1173 GTP + 48 Ala-tRNA(Ala) + 21 Arg-tRNA(Arg) + 24 Asn-tRNA(Asn) + 25 Asp-tRNA(Asp) + 10 Cys-tRNA(Cys) + 16 Gln-tRNA(Gln) + 36 Glu-tRNA(Glu) + 64 Gly-tRNA(Gly) + 12 His-tRNA(His) + 41 Ile-tRNA(Ile) + 42 Leu-tRNA(Leu) + 42 Lys-tRNA(Lys) + 24 Met-tRNA(Met) + 16 Phe-tRNA(Phe) + 30 Pro-tRNA(Pro) + 45 Ser-tRNA(Ser) + 33 Thr-tRNA(Thr) + 3 Trp-tRNA(Trp) + 20 Tyr-tRNA(Tyr) + 34 Val-tRNA(Val) → 2346 H+ + 2346 phosphate + 1173 ADP + 1173 GDP + 48 tRNA(Ala) + 21 tRNA(Arg) + 24 tRNA(Asn) + 25 tRNA(Asp) + 10 tRNA(Cys) + 16 tRNA(Gln) + 36 tRNA(Glu) + 64 tRNA(Gly) + 12 tRNA(His) + 41 tRNA(Ile) + 42 tRNA(Leu) + 42 tRNA(Lys) + 24 tRNA(Met) + 16 tRNA(Phe) + 30 tRNA(Pro) + 45 tRNA(Ser) + 33 tRNA(Thr) + 3 tRNA(Trp) + 20 tRNA(Tyr) + 34 tRNA(Val) + YJR016C_peptide in the cytoplasm. r_YJR016C_peptide_translation, no gene assigned.
- 1402 H2O + 701 ATP + 701 GTP + 18 Ala-tRNA(Ala) + 15 Arg-tRNA(Arg) + 11 Asn-tRNA(Asn) + 18 Asp-tRNA(Asp) + Cys-tRNA(Cys) + 17 Gln-tRNA(Gln) + 14 Glu-tRNA(Glu) + 15 Gly-tRNA(Gly) + 20 His-tRNA(His) + 16 Ile-tRNA(Ile) + 32 Leu-tRNA(Leu) + 21 Lys-tRNA(Lys) + 9 Met-tRNA(Met) + 20 Phe-tRNA(Phe) + 21 Pro-tRNA(Pro) + 36 Ser-tRNA(Ser) + 19 Thr-tRNA(Thr) + 3 Trp-tRNA(Trp) + 23 Tyr-tRNA(Tyr) + 21 Val-tRNA(Val) → 1402 H+ + 1402 phosphate + 701 ADP + 701 GDP + 18 tRNA(Ala) + 15 tRNA(Arg) + 11 tRNA(Asn) + 18 tRNA(Asp) + tRNA(Cys) + 17 tRNA(Gln) + 14 tRNA(Glu) + 15 tRNA(Gly) + 20 tRNA(His) + 16 tRNA(Ile) + 32 tRNA(Leu) + 21 tRNA(Lys) + 9 tRNA(Met) + 20 tRNA(Phe) + 21 tRNA(Pro) + 36 tRNA(Ser) + 19 tRNA(Thr) + 3 tRNA(Trp) + 23 tRNA(Tyr) + 21 tRNA(Val) + YJR019C_peptide in the cytoplasm. r_YJR019C_peptide_translation, no gene assigned.
- 982 H2O + 491 ATP + 491 GTP + 17 Ala-tRNA(Ala) + 4 Arg-tRNA(Arg) + 10 Asn-tRNA(Asn) + 17 Asp-tRNA(Asp) + 9 Cys-tRNA(Cys) + 8 Gln-tRNA(Gln) + 12 Glu-tRNA(Glu) + 13 Gly-tRNA(Gly) + 9 His-tRNA(His) + 24 Ile-tRNA(Ile) + 19 Leu-tRNA(Leu) + 21 Lys-tRNA(Lys) + 10 Met-tRNA(Met) + 11 Phe-tRNA(Phe) + 17 Pro-tRNA(Pro) + 12 Ser-tRNA(Ser) + 12 Thr-tRNA(Thr) + 2 Trp-tRNA(Trp) + 9 Tyr-tRNA(Tyr) + 9 Val-tRNA(Val) → 982 H+ + 982 phosphate + 491 ADP + 491 GDP + 17 tRNA(Ala) + 4 tRNA(Arg) + 10 tRNA(Asn) + 17 tRNA(Asp) + 9 tRNA(Cys) + 8 tRNA(Gln) + 12 tRNA(Glu) + 13 tRNA(Gly) + 9 tRNA(His) + 24 tRNA(Ile) + 19 tRNA(Leu) + 21 tRNA(Lys) + 10 tRNA(Met) + 11 tRNA(Phe) + 17 tRNA(Pro) + 12 tRNA(Ser) + 12 tRNA(Thr) + 2 tRNA(Trp) + 9 tRNA(Tyr) + 9 tRNA(Val) + YJR024C_peptide in the cytoplasm. r_YJR024C_peptide_translation, no gene assigned.
- 714 H2O + 357 ATP + 357 GTP + 4 Ala-tRNA(Ala) + 7 Arg-tRNA(Arg) + 13 Asn-tRNA(Asn) + 11 Asp-tRNA(Asp) + 5 Cys-tRNA(Cys) + 6 Gln-tRNA(Gln) + 14 Glu-tRNA(Glu) + 13 Gly-tRNA(Gly) + 6 His-tRNA(His) + 11 Ile-tRNA(Ile) + 13 Leu-tRNA(Leu) + 12 Lys-tRNA(Lys) + 5 Met-tRNA(Met) + 7 Phe-tRNA(Phe) + 12 Pro-tRNA(Pro) + 6 Ser-tRNA(Ser) + 10 Thr-tRNA(Thr) + 3 Trp-tRNA(Trp) + 6 Tyr-tRNA(Tyr) + 14 Val-tRNA(Val) → 714 H+ + 714 phosphate + 357 ADP + 357 GDP + 4 tRNA(Ala) + 7 tRNA(Arg) + 13 tRNA(Asn) + 11 tRNA(Asp) + 5 tRNA(Cys) + 6 tRNA(Gln) + 14 tRNA(Glu) + 13 tRNA(Gly) + 6 tRNA(His) + 11 tRNA(Ile) + 13 tRNA(Leu) + 12 tRNA(Lys) + 5 tRNA(Met) + 7 tRNA(Phe) + 12 tRNA(Pro) + 6 tRNA(Ser) + 10 tRNA(Thr) + 3 tRNA(Trp) + 6 tRNA(Tyr) + 14 tRNA(Val) + YJR025C_peptide in the cytoplasm. r_YJR025C_peptide_translation, no gene assigned.
- 3122 H2O + 1561 ATP + 1561 GTP + 49 Ala-tRNA(Ala) + 31 Arg-tRNA(Arg) + 35 Asn-tRNA(Asn) + 24 Asp-tRNA(Asp) + 14 Cys-tRNA(Cys) + 16 Gln-tRNA(Gln) + 52 Glu-tRNA(Glu) + 50 Gly-tRNA(Gly) + 13 His-tRNA(His) + 68 Ile-tRNA(Ile) + 78 Leu-tRNA(Leu) + 43 Lys-tRNA(Lys) + 18 Met-tRNA(Met) + 50 Phe-tRNA(Phe) + 22 Pro-tRNA(Pro) + 58 Ser-tRNA(Ser) + 57 Thr-tRNA(Thr) + 12 Trp-tRNA(Trp) + 30 Tyr-tRNA(Tyr) + 60 Val-tRNA(Val) → 3122 H+ + 3122 phosphate + 1561 ADP + 1561 GDP + 49 tRNA(Ala) + 31 tRNA(Arg) + 35 tRNA(Asn) + 24 tRNA(Asp) + 14 tRNA(Cys) + 16 tRNA(Gln) + 52 tRNA(Glu) + 50 tRNA(Gly) + 13 tRNA(His) + 68 tRNA(Ile) + 78 tRNA(Leu) + 43 tRNA(Lys) + 18 tRNA(Met) + 50 tRNA(Phe) + 22 tRNA(Pro) + 58 tRNA(Ser) + 57 tRNA(Thr) + 12 tRNA(Trp) + 30 tRNA(Tyr) + 60 tRNA(Val) + YJR040W_peptide in the cytoplasm. r_YJR040W_peptide_translation, no gene assigned.
- 442 H2O + 221 ATP + 221 GTP + 7 Ala-tRNA(Ala) + 3 Arg-tRNA(Arg) + 7 Asn-tRNA(Asn) + 4 Asp-tRNA(Asp) + 3 Cys-tRNA(Cys) + 2 Gln-tRNA(Gln) + 7 Glu-tRNA(Glu) + 12 Gly-tRNA(Gly) + 4 His-tRNA(His) + 4 Ile-tRNA(Ile) + 8 Leu-tRNA(Leu) + 16 Lys-tRNA(Lys) + 4 Met-tRNA(Met) + 4 Phe-tRNA(Phe) + 4 Pro-tRNA(Pro) + 4 Ser-tRNA(Ser) + 8 Thr-tRNA(Thr) + Trp-tRNA(Trp) + 5 Tyr-tRNA(Tyr) + 3 Val-tRNA(Val) → 442 H+ + 442 phosphate + 221 ADP + 221 GDP + 7 tRNA(Ala) + 3 tRNA(Arg) + 7 tRNA(Asn) + 4 tRNA(Asp) + 3 tRNA(Cys) + 2 tRNA(Gln) + 7 tRNA(Glu) + 12 tRNA(Gly) + 4 tRNA(His) + 4 tRNA(Ile) + 8 tRNA(Leu) + 16 tRNA(Lys) + 4 tRNA(Met) + 4 tRNA(Phe) + 4 tRNA(Pro) + 4 tRNA(Ser) + 8 tRNA(Thr) + tRNA(Trp) + 5 tRNA(Tyr) + 3 tRNA(Val) + YJR048W_peptide in the cytoplasm. r_YJR048W_peptide_translation, no gene assigned.
- 2126 H2O + 1063 ATP + 1063 GTP + 30 Ala-tRNA(Ala) + 29 Arg-tRNA(Arg) + 40 Asn-tRNA(Asn) + 32 Asp-tRNA(Asp) + 9 Cys-tRNA(Cys) + 13 Gln-tRNA(Gln) + 36 Glu-tRNA(Glu) + 26 Gly-tRNA(Gly) + 14 His-tRNA(His) + 28 Ile-tRNA(Ile) + 44 Leu-tRNA(Leu) + 37 Lys-tRNA(Lys) + 14 Met-tRNA(Met) + 22 Phe-tRNA(Phe) + 22 Pro-tRNA(Pro) + 54 Ser-tRNA(Ser) + 28 Thr-tRNA(Thr) + 5 Trp-tRNA(Trp) + 11 Tyr-tRNA(Tyr) + 37 Val-tRNA(Val) → 2126 H+ + 2126 phosphate + 1063 ADP + 1063 GDP + 30 tRNA(Ala) + 29 tRNA(Arg) + 40 tRNA(Asn) + 32 tRNA(Asp) + 9 tRNA(Cys) + 13 tRNA(Gln) + 36 tRNA(Glu) + 26 tRNA(Gly) + 14 tRNA(His) + 28 tRNA(Ile) + 44 tRNA(Leu) + 37 tRNA(Lys) + 14 tRNA(Met) + 22 tRNA(Phe) + 22 tRNA(Pro) + 54 tRNA(Ser) + 28 tRNA(Thr) + 5 tRNA(Trp) + 11 tRNA(Tyr) + 37 tRNA(Val) + YJR049C_peptide in the cytoplasm. r_YJR049C_peptide_translation, no gene assigned.
- 2010 H2O + 1005 ATP + 1005 GTP + 22 Ala-tRNA(Ala) + 20 Arg-tRNA(Arg) + 30 Asn-tRNA(Asn) + 29 Asp-tRNA(Asp) + 3 Cys-tRNA(Cys) + 17 Gln-tRNA(Gln) + 23 Glu-tRNA(Glu) + 40 Gly-tRNA(Gly) + 12 His-tRNA(His) + 34 Ile-tRNA(Ile) + 51 Leu-tRNA(Leu) + 40 Lys-tRNA(Lys) + 14 Met-tRNA(Met) + 16 Phe-tRNA(Phe) + 15 Pro-tRNA(Pro) + 45 Ser-tRNA(Ser) + 35 Thr-tRNA(Thr) + 2 Trp-tRNA(Trp) + 12 Tyr-tRNA(Tyr) + 42 Val-tRNA(Val) → 2010 H+ + 2010 phosphate + 1005 ADP + 1005 GDP + 22 tRNA(Ala) + 20 tRNA(Arg) + 30 tRNA(Asn) + 29 tRNA(Asp) + 3 tRNA(Cys) + 17 tRNA(Gln) + 23 tRNA(Glu) + 40 tRNA(Gly) + 12 tRNA(His) + 34 tRNA(Ile) + 51 tRNA(Leu) + 40 tRNA(Lys) + 14 tRNA(Met) + 16 tRNA(Phe) + 15 tRNA(Pro) + 45 tRNA(Ser) + 35 tRNA(Thr) + 2 tRNA(Trp) + 12 tRNA(Tyr) + 42 tRNA(Val) + YJR051W_peptide in the cytoplasm. r_YJR051W_peptide_translation, no gene assigned.
- 870 H2O + 435 ATP + 435 GTP + 7 Ala-tRNA(Ala) + 8 Arg-tRNA(Arg) + 9 Asn-tRNA(Asn) + 19 Asp-tRNA(Asp) + 3 Cys-tRNA(Cys) + 10 Gln-tRNA(Gln) + 14 Glu-tRNA(Glu) + 15 Gly-tRNA(Gly) + 3 His-tRNA(His) + 16 Ile-tRNA(Ile) + 25 Leu-tRNA(Leu) + 21 Lys-tRNA(Lys) + 6 Met-tRNA(Met) + 10 Phe-tRNA(Phe) + 5 Pro-tRNA(Pro) + 11 Ser-tRNA(Ser) + 13 Thr-tRNA(Thr) + 3 Trp-tRNA(Trp) + 6 Tyr-tRNA(Tyr) + 13 Val-tRNA(Val) → 870 H+ + 870 phosphate + 435 ADP + 435 GDP + 7 tRNA(Ala) + 8 tRNA(Arg) + 9 tRNA(Asn) + 19 tRNA(Asp) + 3 tRNA(Cys) + 10 tRNA(Gln) + 14 tRNA(Glu) + 15 tRNA(Gly) + 3 tRNA(His) + 16 tRNA(Ile) + 25 tRNA(Leu) + 21 tRNA(Lys) + 6 tRNA(Met) + 10 tRNA(Phe) + 5 tRNA(Pro) + 11 tRNA(Ser) + 13 tRNA(Thr) + 3 tRNA(Trp) + 6 tRNA(Tyr) + 13 tRNA(Val) + YJR057W_peptide in the cytoplasm. r_YJR057W_peptide_translation, no gene assigned.
- 794 H2O + 397 ATP + 397 GTP + 18 Ala-tRNA(Ala) + 5 Arg-tRNA(Arg) + 14 Asn-tRNA(Asn) + 11 Asp-tRNA(Asp) + Cys-tRNA(Cys) + 7 Gln-tRNA(Gln) + 16 Glu-tRNA(Glu) + 14 Gly-tRNA(Gly) + 4 His-tRNA(His) + 12 Ile-tRNA(Ile) + 16 Leu-tRNA(Leu) + 17 Lys-tRNA(Lys) + 5 Met-tRNA(Met) + 15 Phe-tRNA(Phe) + 6 Pro-tRNA(Pro) + 9 Ser-tRNA(Ser) + 11 Thr-tRNA(Thr) + 2 Trp-tRNA(Trp) + 5 Tyr-tRNA(Tyr) + 10 Val-tRNA(Val) → 794 H+ + 794 phosphate + 397 ADP + 397 GDP + 18 tRNA(Ala) + 5 tRNA(Arg) + 14 tRNA(Asn) + 11 tRNA(Asp) + tRNA(Cys) + 7 tRNA(Gln) + 16 tRNA(Glu) + 14 tRNA(Gly) + 4 tRNA(His) + 12 tRNA(Ile) + 16 tRNA(Leu) + 17 tRNA(Lys) + 5 tRNA(Met) + 15 tRNA(Phe) + 6 tRNA(Pro) + 9 tRNA(Ser) + 11 tRNA(Thr) + 2 tRNA(Trp) + 5 tRNA(Tyr) + 10 tRNA(Val) + YJR069C_peptide in the cytoplasm. r_YJR069C_peptide_translation, no gene assigned.
- 830 H2O + 415 ATP + 415 GTP + 14 Ala-tRNA(Ala) + 7 Arg-tRNA(Arg) + 8 Asn-tRNA(Asn) + 5 Asp-tRNA(Asp) + 4 Cys-tRNA(Cys) + 8 Gln-tRNA(Gln) + 9 Glu-tRNA(Glu) + 17 Gly-tRNA(Gly) + 3 His-tRNA(His) + 14 Ile-tRNA(Ile) + 21 Leu-tRNA(Leu) + 13 Lys-tRNA(Lys) + 13 Met-tRNA(Met) + 11 Phe-tRNA(Phe) + 6 Pro-tRNA(Pro) + 14 Ser-tRNA(Ser) + 11 Thr-tRNA(Thr) + 3 Trp-tRNA(Trp) + 11 Tyr-tRNA(Tyr) + 15 Val-tRNA(Val) → 830 H+ + 830 phosphate + 415 ADP + 415 GDP + 14 tRNA(Ala) + 7 tRNA(Arg) + 8 tRNA(Asn) + 5 tRNA(Asp) + 4 tRNA(Cys) + 8 tRNA(Gln) + 9 tRNA(Glu) + 17 tRNA(Gly) + 3 tRNA(His) + 14 tRNA(Ile) + 21 tRNA(Leu) + 13 tRNA(Lys) + 13 tRNA(Met) + 11 tRNA(Phe) + 6 tRNA(Pro) + 14 tRNA(Ser) + 11 tRNA(Thr) + 3 tRNA(Trp) + 11 tRNA(Tyr) + 15 tRNA(Val) + YJR073C_peptide in the cytoplasm. r_YJR073C_peptide_translation, no gene assigned.
- 1250 H2O + 625 ATP + 625 GTP + 30 Ala-tRNA(Ala) + 7 Arg-tRNA(Arg) + 7 Asn-tRNA(Asn) + 6 Asp-tRNA(Asp) + 3 Cys-tRNA(Cys) + 12 Gln-tRNA(Gln) + 11 Glu-tRNA(Glu) + 39 Gly-tRNA(Gly) + 2 His-tRNA(His) + 19 Ile-tRNA(Ile) + 34 Leu-tRNA(Leu) + 19 Lys-tRNA(Lys) + 8 Met-tRNA(Met) + 22 Phe-tRNA(Phe) + 15 Pro-tRNA(Pro) + 28 Ser-tRNA(Ser) + 20 Thr-tRNA(Thr) + 13 Tyr-tRNA(Tyr) + 17 Val-tRNA(Val) → 1250 H+ + 1250 phosphate + 625 ADP + 625 GDP + 30 tRNA(Ala) + 7 tRNA(Arg) + 7 tRNA(Asn) + 6 tRNA(Asp) + 3 tRNA(Cys) + 12 tRNA(Gln) + 11 tRNA(Glu) + 39 tRNA(Gly) + 2 tRNA(His) + 19 tRNA(Ile) + 34 tRNA(Leu) + 19 tRNA(Lys) + 8 tRNA(Met) + 22 tRNA(Phe) + 15 tRNA(Pro) + 28 tRNA(Ser) + 20 tRNA(Thr) + 13 tRNA(Tyr) + 17 tRNA(Val) + YJR077C_peptide in the cytoplasm. r_YJR077C_peptide_translation, no gene assigned.
- 1818 H2O + 909 ATP + 909 GTP + 27 Ala-tRNA(Ala) + 26 Arg-tRNA(Arg) + 23 Asn-tRNA(Asn) + 23 Asp-tRNA(Asp) + 10 Cys-tRNA(Cys) + 12 Gln-tRNA(Gln) + 28 Glu-tRNA(Glu) + 31 Gly-tRNA(Gly) + 14 His-tRNA(His) + 31 Ile-tRNA(Ile) + 50 Leu-tRNA(Leu) + 28 Lys-tRNA(Lys) + 13 Met-tRNA(Met) + 13 Phe-tRNA(Phe) + 20 Pro-tRNA(Pro) + 34 Ser-tRNA(Ser) + 27 Thr-tRNA(Thr) + 5 Trp-tRNA(Trp) + 15 Tyr-tRNA(Tyr) + 24 Val-tRNA(Val) → 1818 H+ + 1818 phosphate + 909 ADP + 909 GDP + 27 tRNA(Ala) + 26 tRNA(Arg) + 23 tRNA(Asn) + 23 tRNA(Asp) + 10 tRNA(Cys) + 12 tRNA(Gln) + 28 tRNA(Glu) + 31 tRNA(Gly) + 14 tRNA(His) + 31 tRNA(Ile) + 50 tRNA(Leu) + 28 tRNA(Lys) + 13 tRNA(Met) + 13 tRNA(Phe) + 20 tRNA(Pro) + 34 tRNA(Ser) + 27 tRNA(Thr) + 5 tRNA(Trp) + 15 tRNA(Tyr) + 24 tRNA(Val) + YJR078W_peptide in the cytoplasm. r_YJR078W_peptide_translation, no gene assigned.
- 1294 H2O + 647 ATP + 647 GTP + 28 Ala-tRNA(Ala) + 14 Arg-tRNA(Arg) + 13 Asn-tRNA(Asn) + 5 Asp-tRNA(Asp) + 3 Cys-tRNA(Cys) + 13 Gln-tRNA(Gln) + 18 Glu-tRNA(Glu) + 28 Gly-tRNA(Gly) + 7 His-tRNA(His) + 25 Ile-tRNA(Ile) + 27 Leu-tRNA(Leu) + 28 Lys-tRNA(Lys) + 9 Met-tRNA(Met) + 12 Phe-tRNA(Phe) + 17 Pro-tRNA(Pro) + 17 Ser-tRNA(Ser) + 21 Thr-tRNA(Thr) + Trp-tRNA(Trp) + 13 Tyr-tRNA(Tyr) + 24 Val-tRNA(Val) → 1294 H+ + 1294 phosphate + 647 ADP + 647 GDP + 28 tRNA(Ala) + 14 tRNA(Arg) + 13 tRNA(Asn) + 5 tRNA(Asp) + 3 tRNA(Cys) + 13 tRNA(Gln) + 18 tRNA(Glu) + 28 tRNA(Gly) + 7 tRNA(His) + 25 tRNA(Ile) + 27 tRNA(Leu) + 28 tRNA(Lys) + 9 tRNA(Met) + 12 tRNA(Phe) + 17 tRNA(Pro) + 17 tRNA(Ser) + 21 tRNA(Thr) + tRNA(Trp) + 13 tRNA(Tyr) + 24 tRNA(Val) + YJR095W_peptide in the cytoplasm. r_YJR095W_peptide_translation, no gene assigned.
- 2318 H2O + 1159 ATP + 1159 GTP + 24 Ala-tRNA(Ala) + 28 Arg-tRNA(Arg) + 25 Asn-tRNA(Asn) + 33 Asp-tRNA(Asp) + 8 Cys-tRNA(Cys) + 17 Gln-tRNA(Gln) + 48 Glu-tRNA(Glu) + 50 Gly-tRNA(Gly) + 19 His-tRNA(His) + 41 Ile-tRNA(Ile) + 58 Leu-tRNA(Leu) + 32 Lys-tRNA(Lys) + 15 Met-tRNA(Met) + 16 Phe-tRNA(Phe) + 25 Pro-tRNA(Pro) + 38 Ser-tRNA(Ser) + 31 Thr-tRNA(Thr) + 7 Trp-tRNA(Trp) + 17 Tyr-tRNA(Tyr) + 47 Val-tRNA(Val) → 2318 H+ + 2318 phosphate + 1159 ADP + 1159 GDP + 24 tRNA(Ala) + 28 tRNA(Arg) + 25 tRNA(Asn) + 33 tRNA(Asp) + 8 tRNA(Cys) + 17 tRNA(Gln) + 48 tRNA(Glu) + 50 tRNA(Gly) + 19 tRNA(His) + 41 tRNA(Ile) + 58 tRNA(Leu) + 32 tRNA(Lys) + 15 tRNA(Met) + 16 tRNA(Phe) + 25 tRNA(Pro) + 38 tRNA(Ser) + 31 tRNA(Thr) + 7 tRNA(Trp) + 17 tRNA(Tyr) + 47 tRNA(Val) + YJR103W_peptide in the cytoplasm. r_YJR103W_peptide_translation, no gene assigned.
- 622 H2O + 311 ATP + 311 GTP + 13 Ala-tRNA(Ala) + 4 Arg-tRNA(Arg) + 8 Asn-tRNA(Asn) + 9 Asp-tRNA(Asp) + 2 Cys-tRNA(Cys) + 3 Gln-tRNA(Gln) + 10 Glu-tRNA(Glu) + 22 Gly-tRNA(Gly) + 6 His-tRNA(His) + 6 Ile-tRNA(Ile) + 6 Leu-tRNA(Leu) + 10 Lys-tRNA(Lys) + 3 Met-tRNA(Met) + 6 Phe-tRNA(Phe) + 8 Pro-tRNA(Pro) + 11 Ser-tRNA(Ser) + 10 Thr-tRNA(Thr) + Tyr-tRNA(Tyr) + 17 Val-tRNA(Val) → 622 H+ + 622 phosphate + 311 ADP + 311 GDP + 13 tRNA(Ala) + 4 tRNA(Arg) + 8 tRNA(Asn) + 9 tRNA(Asp) + 2 tRNA(Cys) + 3 tRNA(Gln) + 10 tRNA(Glu) + 22 tRNA(Gly) + 6 tRNA(His) + 6 tRNA(Ile) + 6 tRNA(Leu) + 10 tRNA(Lys) + 3 tRNA(Met) + 6 tRNA(Phe) + 8 tRNA(Pro) + 11 tRNA(Ser) + 10 tRNA(Thr) + tRNA(Tyr) + 17 tRNA(Val) + YJR104C_peptide in the cytoplasm. r_YJR104C_peptide_translation, no gene assigned.
- 1366 H2O + 683 ATP + 683 GTP + 41 Ala-tRNA(Ala) + 5 Arg-tRNA(Arg) + 13 Asn-tRNA(Asn) + 23 Asp-tRNA(Asp) + 3 Cys-tRNA(Cys) + 11 Gln-tRNA(Gln) + 19 Glu-tRNA(Glu) + 27 Gly-tRNA(Gly) + 7 His-tRNA(His) + 16 Ile-tRNA(Ile) + 31 Leu-tRNA(Leu) + 24 Lys-tRNA(Lys) + 7 Met-tRNA(Met) + 17 Phe-tRNA(Phe) + 15 Pro-tRNA(Pro) + 22 Ser-tRNA(Ser) + 19 Thr-tRNA(Thr) + 2 Trp-tRNA(Trp) + 10 Tyr-tRNA(Tyr) + 29 Val-tRNA(Val) → 1366 H+ + 1366 phosphate + 683 ADP + 683 GDP + 41 tRNA(Ala) + 5 tRNA(Arg) + 13 tRNA(Asn) + 23 tRNA(Asp) + 3 tRNA(Cys) + 11 tRNA(Gln) + 19 tRNA(Glu) + 27 tRNA(Gly) + 7 tRNA(His) + 16 tRNA(Ile) + 31 tRNA(Leu) + 24 tRNA(Lys) + 7 tRNA(Met) + 17 tRNA(Phe) + 15 tRNA(Pro) + 22 tRNA(Ser) + 19 tRNA(Thr) + 2 tRNA(Trp) + 10 tRNA(Tyr) + 29 tRNA(Val) + YJR105W_peptide in the cytoplasm. r_YJR105W_peptide_translation, no gene assigned.
- 4478 H2O + 2239 ATP + 2239 GTP + 91 Ala-tRNA(Ala) + 41 Arg-tRNA(Arg) + 57 Asn-tRNA(Asn) + 65 Asp-tRNA(Asp) + 11 Cys-tRNA(Cys) + 33 Gln-tRNA(Gln) + 82 Glu-tRNA(Glu) + 66 Gly-tRNA(Gly) + 16 His-tRNA(His) + 84 Ile-tRNA(Ile) + 102 Leu-tRNA(Leu) + 75 Lys-tRNA(Lys) + 20 Met-tRNA(Met) + 45 Phe-tRNA(Phe) + 47 Pro-tRNA(Pro) + 83 Ser-tRNA(Ser) + 62 Thr-tRNA(Thr) + 8 Trp-tRNA(Trp) + 44 Tyr-tRNA(Tyr) + 87 Val-tRNA(Val) → 4478 H+ + 4478 phosphate + 2239 ADP + 2239 GDP + 91 tRNA(Ala) + 41 tRNA(Arg) + 57 tRNA(Asn) + 65 tRNA(Asp) + 11 tRNA(Cys) + 33 tRNA(Gln) + 82 tRNA(Glu) + 66 tRNA(Gly) + 16 tRNA(His) + 84 tRNA(Ile) + 102 tRNA(Leu) + 75 tRNA(Lys) + 20 tRNA(Met) + 45 tRNA(Phe) + 47 tRNA(Pro) + 83 tRNA(Ser) + 62 tRNA(Thr) + 8 tRNA(Trp) + 44 tRNA(Tyr) + 87 tRNA(Val) + YJR109C_peptide in the cytoplasm. r_YJR109C_peptide_translation, no gene assigned.
- 2758 H2O + 1379 ATP + 1379 GTP + 15 Ala-tRNA(Ala) + 36 Arg-tRNA(Arg) + 52 Asn-tRNA(Asn) + 49 Asp-tRNA(Asp) + 10 Cys-tRNA(Cys) + 31 Gln-tRNA(Gln) + 36 Glu-tRNA(Glu) + 33 Gly-tRNA(Gly) + 22 His-tRNA(His) + 39 Ile-tRNA(Ile) + 75 Leu-tRNA(Leu) + 49 Lys-tRNA(Lys) + 12 Met-tRNA(Met) + 41 Phe-tRNA(Phe) + 24 Pro-tRNA(Pro) + 58 Ser-tRNA(Ser) + 35 Thr-tRNA(Thr) + 13 Trp-tRNA(Trp) + 23 Tyr-tRNA(Tyr) + 36 Val-tRNA(Val) → 2758 H+ + 2758 phosphate + 1379 ADP + 1379 GDP + 15 tRNA(Ala) + 36 tRNA(Arg) + 52 tRNA(Asn) + 49 tRNA(Asp) + 10 tRNA(Cys) + 31 tRNA(Gln) + 36 tRNA(Glu) + 33 tRNA(Gly) + 22 tRNA(His) + 39 tRNA(Ile) + 75 tRNA(Leu) + 49 tRNA(Lys) + 12 tRNA(Met) + 41 tRNA(Phe) + 24 tRNA(Pro) + 58 tRNA(Ser) + 35 tRNA(Thr) + 13 tRNA(Trp) + 23 tRNA(Tyr) + 36 tRNA(Val) + YJR110W_peptide in the cytoplasm. r_YJR110W_peptide_translation, no gene assigned.
- 2050 H2O + 1025 ATP + 1025 GTP + 54 Ala-tRNA(Ala) + 25 Arg-tRNA(Arg) + 11 Asn-tRNA(Asn) + 25 Asp-tRNA(Asp) + Cys-tRNA(Cys) + 20 Gln-tRNA(Gln) + 38 Glu-tRNA(Glu) + 46 Gly-tRNA(Gly) + 7 His-tRNA(His) + 34 Ile-tRNA(Ile) + 48 Leu-tRNA(Leu) + 29 Lys-tRNA(Lys) + 9 Met-tRNA(Met) + 18 Phe-tRNA(Phe) + 25 Pro-tRNA(Pro) + 28 Ser-tRNA(Ser) + 37 Thr-tRNA(Thr) + Trp-tRNA(Trp) + 11 Tyr-tRNA(Tyr) + 45 Val-tRNA(Val) → 2050 H+ + 2050 phosphate + 1025 ADP + 1025 GDP + 54 tRNA(Ala) + 25 tRNA(Arg) + 11 tRNA(Asn) + 25 tRNA(Asp) + tRNA(Cys) + 20 tRNA(Gln) + 38 tRNA(Glu) + 46 tRNA(Gly) + 7 tRNA(His) + 34 tRNA(Ile) + 48 tRNA(Leu) + 29 tRNA(Lys) + 9 tRNA(Met) + 18 tRNA(Phe) + 25 tRNA(Pro) + 28 tRNA(Ser) + 37 tRNA(Thr) + tRNA(Trp) + 11 tRNA(Tyr) + 45 tRNA(Val) + YJR121W_peptide in the cytoplasm. r_YJR121W_peptide_translation, no gene assigned.
- 2562 H2O + 1281 ATP + 1281 GTP + 30 Ala-tRNA(Ala) + 28 Arg-tRNA(Arg) + 37 Asn-tRNA(Asn) + 35 Asp-tRNA(Asp) + 14 Cys-tRNA(Cys) + 15 Gln-tRNA(Gln) + 50 Glu-tRNA(Glu) + 38 Gly-tRNA(Gly) + 11 His-tRNA(His) + 39 Ile-tRNA(Ile) + 62 Leu-tRNA(Leu) + 47 Lys-tRNA(Lys) + 15 Met-tRNA(Met) + 37 Phe-tRNA(Phe) + 23 Pro-tRNA(Pro) + 51 Ser-tRNA(Ser) + 39 Thr-tRNA(Thr) + 4 Trp-tRNA(Trp) + 24 Tyr-tRNA(Tyr) + 41 Val-tRNA(Val) → 2562 H+ + 2562 phosphate + 1281 ADP + 1281 GDP + 30 tRNA(Ala) + 28 tRNA(Arg) + 37 tRNA(Asn) + 35 tRNA(Asp) + 14 tRNA(Cys) + 15 tRNA(Gln) + 50 tRNA(Glu) + 38 tRNA(Gly) + 11 tRNA(His) + 39 tRNA(Ile) + 62 tRNA(Leu) + 47 tRNA(Lys) + 15 tRNA(Met) + 37 tRNA(Phe) + 23 tRNA(Pro) + 51 tRNA(Ser) + 39 tRNA(Thr) + 4 tRNA(Trp) + 24 tRNA(Tyr) + 41 tRNA(Val) + YJR130C_peptide in the cytoplasm. r_YJR130C_peptide_translation, no gene assigned.
- 2202 H2O + 1101 ATP + 1101 GTP + 26 Ala-tRNA(Ala) + 24 Arg-tRNA(Arg) + 22 Asn-tRNA(Asn) + 33 Asp-tRNA(Asp) + 5 Cys-tRNA(Cys) + 14 Gln-tRNA(Gln) + 38 Glu-tRNA(Glu) + 37 Gly-tRNA(Gly) + 18 His-tRNA(His) + 29 Ile-tRNA(Ile) + 60 Leu-tRNA(Leu) + 28 Lys-tRNA(Lys) + 17 Met-tRNA(Met) + 27 Phe-tRNA(Phe) + 19 Pro-tRNA(Pro) + 49 Ser-tRNA(Ser) + 34 Thr-tRNA(Thr) + 13 Trp-tRNA(Trp) + 31 Tyr-tRNA(Tyr) + 26 Val-tRNA(Val) → 2202 H+ + 2202 phosphate + 1101 ADP + 1101 GDP + 26 tRNA(Ala) + 24 tRNA(Arg) + 22 tRNA(Asn) + 33 tRNA(Asp) + 5 tRNA(Cys) + 14 tRNA(Gln) + 38 tRNA(Glu) + 37 tRNA(Gly) + 18 tRNA(His) + 29 tRNA(Ile) + 60 tRNA(Leu) + 28 tRNA(Lys) + 17 tRNA(Met) + 27 tRNA(Phe) + 19 tRNA(Pro) + 49 tRNA(Ser) + 34 tRNA(Thr) + 13 tRNA(Trp) + 31 tRNA(Tyr) + 26 tRNA(Val) + YJR131W_peptide in the cytoplasm. r_YJR131W_peptide_translation, no gene assigned.
- 842 H2O + 421 ATP + 421 GTP + 15 Ala-tRNA(Ala) + 10 Arg-tRNA(Arg) + 10 Asn-tRNA(Asn) + 14 Asp-tRNA(Asp) + 2 Cys-tRNA(Cys) + 9 Gln-tRNA(Gln) + 16 Glu-tRNA(Glu) + 13 Gly-tRNA(Gly) + 7 His-tRNA(His) + 22 Ile-tRNA(Ile) + 18 Leu-tRNA(Leu) + 15 Lys-tRNA(Lys) + 8 Met-tRNA(Met) + 4 Phe-tRNA(Phe) + 7 Pro-tRNA(Pro) + 10 Ser-tRNA(Ser) + 10 Thr-tRNA(Thr) + 3 Trp-tRNA(Trp) + 6 Tyr-tRNA(Tyr) + 11 Val-tRNA(Val) → 842 H+ + 842 phosphate + 421 ADP + 421 GDP + 15 tRNA(Ala) + 10 tRNA(Arg) + 10 tRNA(Asn) + 14 tRNA(Asp) + 2 tRNA(Cys) + 9 tRNA(Gln) + 16 tRNA(Glu) + 13 tRNA(Gly) + 7 tRNA(His) + 22 tRNA(Ile) + 18 tRNA(Leu) + 15 tRNA(Lys) + 8 tRNA(Met) + 4 tRNA(Phe) + 7 tRNA(Pro) + 10 tRNA(Ser) + 10 tRNA(Thr) + 3 tRNA(Trp) + 6 tRNA(Tyr) + 11 tRNA(Val) + YJR133W_peptide in the cytoplasm. r_YJR133W_peptide_translation, no gene assigned.
- 5774 H2O + 2887 ATP + 2887 GTP + 88 Ala-tRNA(Ala) + 52 Arg-tRNA(Arg) + 82 Asn-tRNA(Asn) + 97 Asp-tRNA(Asp) + 7 Cys-tRNA(Cys) + 56 Gln-tRNA(Gln) + 97 Glu-tRNA(Glu) + 89 Gly-tRNA(Gly) + 28 His-tRNA(His) + 81 Ile-tRNA(Ile) + 162 Leu-tRNA(Leu) + 102 Lys-tRNA(Lys) + 17 Met-tRNA(Met) + 63 Phe-tRNA(Phe) + 66 Pro-tRNA(Pro) + 118 Ser-tRNA(Ser) + 87 Thr-tRNA(Thr) + 15 Trp-tRNA(Trp) + 51 Tyr-tRNA(Tyr) + 85 Val-tRNA(Val) → 5774 H+ + 5774 phosphate + 2887 ADP + 2887 GDP + 88 tRNA(Ala) + 52 tRNA(Arg) + 82 tRNA(Asn) + 97 tRNA(Asp) + 7 tRNA(Cys) + 56 tRNA(Gln) + 97 tRNA(Glu) + 89 tRNA(Gly) + 28 tRNA(His) + 81 tRNA(Ile) + 162 tRNA(Leu) + 102 tRNA(Lys) + 17 tRNA(Met) + 63 tRNA(Phe) + 66 tRNA(Pro) + 118 tRNA(Ser) + 87 tRNA(Thr) + 15 tRNA(Trp) + 51 tRNA(Tyr) + 85 tRNA(Val) + YJR137C_peptide in the cytoplasm. r_YJR137C_peptide_translation, no gene assigned.
- 1442 H2O + 721 ATP + 721 GTP + 34 Ala-tRNA(Ala) + 8 Arg-tRNA(Arg) + 14 Asn-tRNA(Asn) + 22 Asp-tRNA(Asp) + 7 Gln-tRNA(Gln) + 18 Glu-tRNA(Glu) + 24 Gly-tRNA(Gly) + 3 His-tRNA(His) + 25 Ile-tRNA(Ile) + 32 Leu-tRNA(Leu) + 32 Lys-tRNA(Lys) + 3 Met-tRNA(Met) + 16 Phe-tRNA(Phe) + 15 Pro-tRNA(Pro) + 34 Ser-tRNA(Ser) + 25 Thr-tRNA(Thr) + 2 Trp-tRNA(Trp) + 10 Tyr-tRNA(Tyr) + 36 Val-tRNA(Val) → 1442 H+ + 1442 phosphate + 721 ADP + 721 GDP + 34 tRNA(Ala) + 8 tRNA(Arg) + 14 tRNA(Asn) + 22 tRNA(Asp) + 7 tRNA(Gln) + 18 tRNA(Glu) + 24 tRNA(Gly) + 3 tRNA(His) + 25 tRNA(Ile) + 32 tRNA(Leu) + 32 tRNA(Lys) + 3 tRNA(Met) + 16 tRNA(Phe) + 15 tRNA(Pro) + 34 tRNA(Ser) + 25 tRNA(Thr) + 2 tRNA(Trp) + 10 tRNA(Tyr) + 36 tRNA(Val) + YJR139C_peptide in the cytoplasm. r_YJR139C_peptide_translation, no gene assigned.
- 3054 H2O + 1527 ATP + 1527 GTP + 47 Ala-tRNA(Ala) + 25 Arg-tRNA(Arg) + 25 Asn-tRNA(Asn) + 37 Asp-tRNA(Asp) + 11 Cys-tRNA(Cys) + 22 Gln-tRNA(Gln) + 39 Glu-tRNA(Glu) + 36 Gly-tRNA(Gly) + 27 His-tRNA(His) + 44 Ile-tRNA(Ile) + 74 Leu-tRNA(Leu) + 44 Lys-tRNA(Lys) + 13 Met-tRNA(Met) + 59 Phe-tRNA(Phe) + 41 Pro-tRNA(Pro) + 56 Ser-tRNA(Ser) + 40 Thr-tRNA(Thr) + 23 Trp-tRNA(Trp) + 39 Tyr-tRNA(Tyr) + 61 Val-tRNA(Val) → 3054 H+ + 3054 phosphate + 1527 ADP + 1527 GDP + 47 tRNA(Ala) + 25 tRNA(Arg) + 25 tRNA(Asn) + 37 tRNA(Asp) + 11 tRNA(Cys) + 22 tRNA(Gln) + 39 tRNA(Glu) + 36 tRNA(Gly) + 27 tRNA(His) + 44 tRNA(Ile) + 74 tRNA(Leu) + 44 tRNA(Lys) + 13 tRNA(Met) + 59 tRNA(Phe) + 41 tRNA(Pro) + 56 tRNA(Ser) + 40 tRNA(Thr) + 23 tRNA(Trp) + 39 tRNA(Tyr) + 61 tRNA(Val) + YJR143C_peptide in the cytoplasm. r_YJR143C_peptide_translation, no gene assigned.
- 1510 H2O + 755 ATP + 755 GTP + 27 Ala-tRNA(Ala) + 14 Arg-tRNA(Arg) + 17 Asn-tRNA(Asn) + 14 Asp-tRNA(Asp) + 6 Cys-tRNA(Cys) + 13 Gln-tRNA(Gln) + 27 Glu-tRNA(Glu) + 33 Gly-tRNA(Gly) + 4 His-tRNA(His) + 22 Ile-tRNA(Ile) + 35 Leu-tRNA(Leu) + 27 Lys-tRNA(Lys) + 9 Met-tRNA(Met) + 14 Phe-tRNA(Phe) + 24 Pro-tRNA(Pro) + 18 Ser-tRNA(Ser) + 32 Thr-tRNA(Thr) + 8 Trp-tRNA(Trp) + 13 Tyr-tRNA(Tyr) + 20 Val-tRNA(Val) → 1510 H+ + 1510 phosphate + 755 ADP + 755 GDP + 27 tRNA(Ala) + 14 tRNA(Arg) + 17 tRNA(Asn) + 14 tRNA(Asp) + 6 tRNA(Cys) + 13 tRNA(Gln) + 27 tRNA(Glu) + 33 tRNA(Gly) + 4 tRNA(His) + 22 tRNA(Ile) + 35 tRNA(Leu) + 27 tRNA(Lys) + 9 tRNA(Met) + 14 tRNA(Phe) + 24 tRNA(Pro) + 18 tRNA(Ser) + 32 tRNA(Thr) + 8 tRNA(Trp) + 13 tRNA(Tyr) + 20 tRNA(Val) + YJR148W_peptide in the cytoplasm. r_YJR148W_peptide_translation, no gene assigned.
- 1622 H2O + 811 ATP + 811 GTP + 30 Ala-tRNA(Ala) + 16 Arg-tRNA(Arg) + 23 Asn-tRNA(Asn) + 23 Asp-tRNA(Asp) + 5 Cys-tRNA(Cys) + 20 Gln-tRNA(Gln) + 21 Glu-tRNA(Glu) + 26 Gly-tRNA(Gly) + 6 His-tRNA(His) + 31 Ile-tRNA(Ile) + 32 Leu-tRNA(Leu) + 31 Lys-tRNA(Lys) + 15 Met-tRNA(Met) + 26 Phe-tRNA(Phe) + 15 Pro-tRNA(Pro) + 28 Ser-tRNA(Ser) + 20 Thr-tRNA(Thr) + Trp-tRNA(Trp) + 11 Tyr-tRNA(Tyr) + 25 Val-tRNA(Val) → 1622 H+ + 1622 phosphate + 811 ADP + 811 GDP + 30 tRNA(Ala) + 16 tRNA(Arg) + 23 tRNA(Asn) + 23 tRNA(Asp) + 5 tRNA(Cys) + 20 tRNA(Gln) + 21 tRNA(Glu) + 26 tRNA(Gly) + 6 tRNA(His) + 31 tRNA(Ile) + 32 tRNA(Leu) + 31 tRNA(Lys) + 15 tRNA(Met) + 26 tRNA(Phe) + 15 tRNA(Pro) + 28 tRNA(Ser) + 20 tRNA(Thr) + tRNA(Trp) + 11 tRNA(Tyr) + 25 tRNA(Val) + YJR149W_peptide in the cytoplasm. r_YJR149W_peptide_translation, no gene assigned.
- 2178 H2O + 1089 ATP + 1089 GTP + 49 Ala-tRNA(Ala) + 18 Arg-tRNA(Arg) + 25 Asn-tRNA(Asn) + 18 Asp-tRNA(Asp) + 8 Cys-tRNA(Cys) + 13 Gln-tRNA(Gln) + 27 Glu-tRNA(Glu) + 29 Gly-tRNA(Gly) + 6 His-tRNA(His) + 47 Ile-tRNA(Ile) + 54 Leu-tRNA(Leu) + 34 Lys-tRNA(Lys) + 19 Met-tRNA(Met) + 31 Phe-tRNA(Phe) + 19 Pro-tRNA(Pro) + 45 Ser-tRNA(Ser) + 28 Thr-tRNA(Thr) + 12 Trp-tRNA(Trp) + 23 Tyr-tRNA(Tyr) + 39 Val-tRNA(Val) → 2178 H+ + 2178 phosphate + 1089 ADP + 1089 GDP + 49 tRNA(Ala) + 18 tRNA(Arg) + 25 tRNA(Asn) + 18 tRNA(Asp) + 8 tRNA(Cys) + 13 tRNA(Gln) + 27 tRNA(Glu) + 29 tRNA(Gly) + 6 tRNA(His) + 47 tRNA(Ile) + 54 tRNA(Leu) + 34 tRNA(Lys) + 19 tRNA(Met) + 31 tRNA(Phe) + 19 tRNA(Pro) + 45 tRNA(Ser) + 28 tRNA(Thr) + 12 tRNA(Trp) + 23 tRNA(Tyr) + 39 tRNA(Val) + YJR152W_peptide in the cytoplasm. r_YJR152W_peptide_translation, no gene assigned.
- 1450 H2O + 725 ATP + 725 GTP + 17 Ala-tRNA(Ala) + 5 Arg-tRNA(Arg) + 25 Asn-tRNA(Asn) + 19 Asp-tRNA(Asp) + 9 Cys-tRNA(Cys) + 7 Gln-tRNA(Gln) + 5 Glu-tRNA(Glu) + 46 Gly-tRNA(Gly) + 5 His-tRNA(His) + 31 Ile-tRNA(Ile) + 22 Leu-tRNA(Leu) + 23 Lys-tRNA(Lys) + 4 Met-tRNA(Met) + 9 Phe-tRNA(Phe) + 7 Pro-tRNA(Pro) + 51 Ser-tRNA(Ser) + 36 Thr-tRNA(Thr) + 6 Trp-tRNA(Trp) + 7 Tyr-tRNA(Tyr) + 28 Val-tRNA(Val) → 1450 H+ + 1450 phosphate + 725 ADP + 725 GDP + 17 tRNA(Ala) + 5 tRNA(Arg) + 25 tRNA(Asn) + 19 tRNA(Asp) + 9 tRNA(Cys) + 7 tRNA(Gln) + 5 tRNA(Glu) + 46 tRNA(Gly) + 5 tRNA(His) + 31 tRNA(Ile) + 22 tRNA(Leu) + 23 tRNA(Lys) + 4 tRNA(Met) + 9 tRNA(Phe) + 7 tRNA(Pro) + 51 tRNA(Ser) + 36 tRNA(Thr) + 6 tRNA(Trp) + 7 tRNA(Tyr) + 28 tRNA(Val) + YJR153W_peptide in the cytoplasm. r_YJR153W_peptide_translation, no gene assigned.
- 1158 H2O + 579 ATP + 579 GTP + 20 Ala-tRNA(Ala) + 13 Arg-tRNA(Arg) + 7 Asn-tRNA(Asn) + 17 Asp-tRNA(Asp) + Cys-tRNA(Cys) + 9 Gln-tRNA(Gln) + 18 Glu-tRNA(Glu) + 20 Gly-tRNA(Gly) + 9 His-tRNA(His) + 19 Ile-tRNA(Ile) + 20 Leu-tRNA(Leu) + 26 Lys-tRNA(Lys) + 9 Met-tRNA(Met) + 14 Phe-tRNA(Phe) + 10 Pro-tRNA(Pro) + 22 Ser-tRNA(Ser) + 16 Thr-tRNA(Thr) + 6 Trp-tRNA(Trp) + 10 Tyr-tRNA(Tyr) + 23 Val-tRNA(Val) → 1158 H+ + 1158 phosphate + 579 ADP + 579 GDP + 20 tRNA(Ala) + 13 tRNA(Arg) + 7 tRNA(Asn) + 17 tRNA(Asp) + tRNA(Cys) + 9 tRNA(Gln) + 18 tRNA(Glu) + 20 tRNA(Gly) + 9 tRNA(His) + 19 tRNA(Ile) + 20 tRNA(Leu) + 26 tRNA(Lys) + 9 tRNA(Met) + 14 tRNA(Phe) + 10 tRNA(Pro) + 22 tRNA(Ser) + 16 tRNA(Thr) + 6 tRNA(Trp) + 10 tRNA(Tyr) + 23 tRNA(Val) + YJR155W_peptide in the cytoplasm. r_YJR155W_peptide_translation, no gene assigned.
- 2274 H2O + 1137 ATP + 1137 GTP + 39 Ala-tRNA(Ala) + 17 Arg-tRNA(Arg) + 18 Asn-tRNA(Asn) + 15 Asp-tRNA(Asp) + 14 Cys-tRNA(Cys) + 14 Gln-tRNA(Gln) + 28 Glu-tRNA(Glu) + 52 Gly-tRNA(Gly) + 6 His-tRNA(His) + 42 Ile-tRNA(Ile) + 52 Leu-tRNA(Leu) + 30 Lys-tRNA(Lys) + 17 Met-tRNA(Met) + 42 Phe-tRNA(Phe) + 24 Pro-tRNA(Pro) + 46 Ser-tRNA(Ser) + 27 Thr-tRNA(Thr) + 13 Trp-tRNA(Trp) + 26 Tyr-tRNA(Tyr) + 46 Val-tRNA(Val) → 2274 H+ + 2274 phosphate + 1137 ADP + 1137 GDP + 39 tRNA(Ala) + 17 tRNA(Arg) + 18 tRNA(Asn) + 15 tRNA(Asp) + 14 tRNA(Cys) + 14 tRNA(Gln) + 28 tRNA(Glu) + 52 tRNA(Gly) + 6 tRNA(His) + 42 tRNA(Ile) + 52 tRNA(Leu) + 30 tRNA(Lys) + 17 tRNA(Met) + 42 tRNA(Phe) + 24 tRNA(Pro) + 46 tRNA(Ser) + 27 tRNA(Thr) + 13 tRNA(Trp) + 26 tRNA(Tyr) + 46 tRNA(Val) + YJR158W_peptide in the cytoplasm. r_YJR158W_peptide_translation, no gene assigned.
- 1434 H2O + 717 ATP + 717 GTP + 32 Ala-tRNA(Ala) + 11 Arg-tRNA(Arg) + 13 Asn-tRNA(Asn) + 22 Asp-tRNA(Asp) + 6 Cys-tRNA(Cys) + 8 Gln-tRNA(Gln) + 18 Glu-tRNA(Glu) + 39 Gly-tRNA(Gly) + 8 His-tRNA(His) + 19 Ile-tRNA(Ile) + 20 Leu-tRNA(Leu) + 27 Lys-tRNA(Lys) + 7 Met-tRNA(Met) + 17 Phe-tRNA(Phe) + 17 Pro-tRNA(Pro) + 18 Ser-tRNA(Ser) + 19 Thr-tRNA(Thr) + 14 Tyr-tRNA(Tyr) + 43 Val-tRNA(Val) → 1434 H+ + 1434 phosphate + 717 ADP + 717 GDP + 32 tRNA(Ala) + 11 tRNA(Arg) + 13 tRNA(Asn) + 22 tRNA(Asp) + 6 tRNA(Cys) + 8 tRNA(Gln) + 18 tRNA(Glu) + 39 tRNA(Gly) + 8 tRNA(His) + 19 tRNA(Ile) + 20 tRNA(Leu) + 27 tRNA(Lys) + 7 tRNA(Met) + 17 tRNA(Phe) + 17 tRNA(Pro) + 18 tRNA(Ser) + 19 tRNA(Thr) + 14 tRNA(Tyr) + 43 tRNA(Val) + YJR159W_peptide in the cytoplasm. r_YJR159W_peptide_translation, no gene assigned.
- 2414 H2O + 1207 ATP + 1207 GTP + 46 Ala-tRNA(Ala) + 22 Arg-tRNA(Arg) + 19 Asn-tRNA(Asn) + 25 Asp-tRNA(Asp) + 18 Cys-tRNA(Cys) + 14 Gln-tRNA(Gln) + 32 Glu-tRNA(Glu) + 44 Gly-tRNA(Gly) + 4 His-tRNA(His) + 42 Ile-tRNA(Ile) + 61 Leu-tRNA(Leu) + 40 Lys-tRNA(Lys) + 13 Met-tRNA(Met) + 38 Phe-tRNA(Phe) + 23 Pro-tRNA(Pro) + 50 Ser-tRNA(Ser) + 39 Thr-tRNA(Thr) + 16 Trp-tRNA(Trp) + 24 Tyr-tRNA(Tyr) + 33 Val-tRNA(Val) → 2414 H+ + 2414 phosphate + 1207 ADP + 1207 GDP + 46 tRNA(Ala) + 22 tRNA(Arg) + 19 tRNA(Asn) + 25 tRNA(Asp) + 18 tRNA(Cys) + 14 tRNA(Gln) + 32 tRNA(Glu) + 44 tRNA(Gly) + 4 tRNA(His) + 42 tRNA(Ile) + 61 tRNA(Leu) + 40 tRNA(Lys) + 13 tRNA(Met) + 38 tRNA(Phe) + 23 tRNA(Pro) + 50 tRNA(Ser) + 39 tRNA(Thr) + 16 tRNA(Trp) + 24 tRNA(Tyr) + 33 tRNA(Val) + YJR160C_peptide in the cytoplasm. r_YJR160C_peptide_translation, no gene assigned.
- 814 H2O + 407 ATP + 407 GTP + 16 Ala-tRNA(Ala) + 15 Arg-tRNA(Arg) + 7 Asn-tRNA(Asn) + 12 Asp-tRNA(Asp) + 4 Cys-tRNA(Cys) + 5 Gln-tRNA(Gln) + 18 Glu-tRNA(Glu) + 10 Gly-tRNA(Gly) + 4 His-tRNA(His) + 18 Ile-tRNA(Ile) + 21 Leu-tRNA(Leu) + 17 Lys-tRNA(Lys) + 2 Met-tRNA(Met) + 7 Phe-tRNA(Phe) + 7 Pro-tRNA(Pro) + 13 Ser-tRNA(Ser) + 11 Thr-tRNA(Thr) + 2 Trp-tRNA(Trp) + 7 Tyr-tRNA(Tyr) + 7 Val-tRNA(Val) → 814 H+ + 814 phosphate + 407 ADP + 407 GDP + 16 tRNA(Ala) + 15 tRNA(Arg) + 7 tRNA(Asn) + 12 tRNA(Asp) + 4 tRNA(Cys) + 5 tRNA(Gln) + 18 tRNA(Glu) + 10 tRNA(Gly) + 4 tRNA(His) + 18 tRNA(Ile) + 21 tRNA(Leu) + 17 tRNA(Lys) + 2 tRNA(Met) + 7 tRNA(Phe) + 7 tRNA(Pro) + 13 tRNA(Ser) + 11 tRNA(Thr) + 2 tRNA(Trp) + 7 tRNA(Tyr) + 7 tRNA(Val) + YKL001C_peptide in the cytoplasm. r_YKL001C_peptide_translation, no gene assigned.
- 1610 H2O + 805 ATP + 805 GTP + 29 Ala-tRNA(Ala) + 8 Arg-tRNA(Arg) + 14 Asn-tRNA(Asn) + 20 Asp-tRNA(Asp) + 7 Cys-tRNA(Cys) + 7 Gln-tRNA(Gln) + 8 Glu-tRNA(Glu) + 19 Gly-tRNA(Gly) + 9 His-tRNA(His) + 25 Ile-tRNA(Ile) + 47 Leu-tRNA(Leu) + 13 Lys-tRNA(Lys) + 11 Met-tRNA(Met) + 36 Phe-tRNA(Phe) + 29 Pro-tRNA(Pro) + 39 Ser-tRNA(Ser) + 25 Thr-tRNA(Thr) + 10 Trp-tRNA(Trp) + 22 Tyr-tRNA(Tyr) + 24 Val-tRNA(Val) → 1610 H+ + 1610 phosphate + 805 ADP + 805 GDP + 29 tRNA(Ala) + 8 tRNA(Arg) + 14 tRNA(Asn) + 20 tRNA(Asp) + 7 tRNA(Cys) + 7 tRNA(Gln) + 8 tRNA(Glu) + 19 tRNA(Gly) + 9 tRNA(His) + 25 tRNA(Ile) + 47 tRNA(Leu) + 13 tRNA(Lys) + 11 tRNA(Met) + 36 tRNA(Phe) + 29 tRNA(Pro) + 39 tRNA(Ser) + 25 tRNA(Thr) + 10 tRNA(Trp) + 22 tRNA(Tyr) + 24 tRNA(Val) + YKL004W_peptide in the cytoplasm. r_YKL004W_peptide_translation, no gene assigned.
- 1678 H2O + 839 ATP + 839 GTP + 21 Ala-tRNA(Ala) + 23 Arg-tRNA(Arg) + 16 Asn-tRNA(Asn) + 20 Asp-tRNA(Asp) + 4 Cys-tRNA(Cys) + 11 Gln-tRNA(Gln) + 13 Glu-tRNA(Glu) + 16 Gly-tRNA(Gly) + 10 His-tRNA(His) + 33 Ile-tRNA(Ile) + 43 Leu-tRNA(Leu) + 25 Lys-tRNA(Lys) + 13 Met-tRNA(Met) + 35 Phe-tRNA(Phe) + 14 Pro-tRNA(Pro) + 34 Ser-tRNA(Ser) + 30 Thr-tRNA(Thr) + 10 Trp-tRNA(Trp) + 23 Tyr-tRNA(Tyr) + 25 Val-tRNA(Val) → 1678 H+ + 1678 phosphate + 839 ADP + 839 GDP + 21 tRNA(Ala) + 23 tRNA(Arg) + 16 tRNA(Asn) + 20 tRNA(Asp) + 4 tRNA(Cys) + 11 tRNA(Gln) + 13 tRNA(Glu) + 16 tRNA(Gly) + 10 tRNA(His) + 33 tRNA(Ile) + 43 tRNA(Leu) + 25 tRNA(Lys) + 13 tRNA(Met) + 35 tRNA(Phe) + 14 tRNA(Pro) + 34 tRNA(Ser) + 30 tRNA(Thr) + 10 tRNA(Trp) + 23 tRNA(Tyr) + 25 tRNA(Val) + YKL008C_peptide in the cytoplasm. r_YKL008C_peptide_translation, no gene assigned.